# Starch and sucrose metabolism - Paenibacillus sp. S02
KEGG pathway pasz00500
Organism: Paenibacillus sp. S02 (Prokaryotes > Bacteria > Bacilli > Paenibacillus)
Projected from a reference pathway through KEGG orthologs, so not all of it need apply to this organism.
Only part of this genome's gene assignments is listed here.
Class: Metabolism > Carbohydrate metabolism

Glycogen biosynthesis, glucose-1P => glycogen/starch (module M00854, complete in this genome):
1. D-Glucose 1-phosphate => UDP-glucose. UTP + D-Glucose 1-phosphate <=> Diphosphate + UDP-glucose (R00289, EC 2.7.7.9). Catalysed by UTP--glucose-1-phosphate uridylyltransferase: gtaB_1 (KAI36_00335), gtaB_2 (KAI36_01197), gtaB_3 (KAI36_04815).
2. UDP-glucose => Amylose. Reaction R00292.
3. From the substrate of step 1: D-Glucose 1-phosphate => ADP-glucose. ATP + D-Glucose 1-phosphate <=> Diphosphate + ADP-glucose (R00948, EC 2.7.7.27). Catalysed by glucose-1-phosphate adenylyltransferase: glgC_1 (KAI36_02209), glgD (KAI36_02210), glgC_2 (KAI36_02873).
4. ADP-glucose => Amylose. ADP-glucose + Amylose <=> ADP + Amylose (R02421, EC 2.4.1.21). Catalysed by starch synthase: glgA (KAI36_02871).
5. Amylose => Starch. Reaction R02110.

Glycogen degradation, glycogen => glucose-6P (module M00855, partly present):
1. Starch => D-Glucose 1-phosphate. Starch + Orthophosphate <=> Amylose + D-Glucose 1-phosphate (R02111, EC 2.4.1.1). Catalysed by glycogen phosphorylase: glgP (KAI36_02211); pullulanase: glgX (KAI36_03977).
2. D-Glucose 1-phosphate <=> D-Glucose 6-phosphate (R08639, EC 5.4.2.2). Catalysed by phosphoglucomutase: pgcA (KAI36_04906).

Further reactions:
- D-Glucose => D-Glucose 6-phosphate. ATP + D-Glucose <=> ADP + D-Glucose 6-phosphate (R00299, EC 2.7.1.2). Catalysed by glucokinase: glcK_1 (KAI36_00183), glcK_2 (KAI36_00355), glcK_3 (KAI36_01912).
- D-Glucose 6-phosphate <=> D-Fructose 6-phosphate (R00771, EC 5.3.1.9). Catalysed by glucose-6-phosphate isomerase: pgi (KAI36_01369).
- Cellulose => Cellobiose. Cellulose + H2O <=> Cellulose + Cellobiose (R02886, EC 3.2.1.91). Catalysed by cellulose 1,4-beta-cellobiosidase: KAI36_01062.
- Cellobiose => D-Glucose. Cellobiose + H2O <=> 2 D-Glucose (R00306, EC 3.2.1.21). Catalysed by beta-glucosidase: xyl3A_2 (KAI36_05038); beta-glucosidase: bglB (KAI36_04126), bglA (KAI36_04563).
- Cellobiose => D-Glucose 1-phosphate + D-Glucose. Cellobiose + Orthophosphate <=> D-Glucose 1-phosphate + D-Glucose (R00952, EC 2.4.1.20). Catalysed by cellobiose phosphorylase: cbpA_1 (KAI36_02447).
- Cellobiose => 6-Phospho-beta-D-glucosyl-(1,4)-D-glucose. Protein N(pi)-phospho-L-histidine + Cellobiose <=> Protein histidine + 6-Phospho-beta-D-glucosyl-(1,4)-D-glucose (R11172, EC 2.7.1.205). Catalysed by cellobiose PTS system EIIB component: licB (KAI36_02469), celA_1 (KAI36_02807), celA_2 (KAI36_03351), celA_3 (KAI36_04246), gmuB (KAI36_05219); cellobiose PTS system EIIC component: licC_1 (KAI36_02471), gmuC_1 (KAI36_03349), licC_2 (KAI36_04244), gmuC_2 (KAI36_05217).
- 6-Phospho-beta-D-glucosyl-(1,4)-D-glucose => D-Glucose 6-phosphate + D-Glucose. 6-Phospho-beta-D-glucosyl-(1,4)-D-glucose + H2O <=> D-Glucose + D-Glucose 6-phosphate (R00839, EC 3.2.1.86). Catalysed by 6-phospho-beta-glucosidase: licH (KAI36_04170); 6-phospho-beta-glucosidase: bglC_1 (KAI36_01745), bglH_1 (KAI36_02305), bglH_2 (KAI36_02310), bglH_3 (KAI36_02380), bglH_4 (KAI36_02472), bglH_5 (KAI36_02548), bglH_6 (KAI36_02568), bglH_8 (KAI36_02935), bglC_2 (KAI36_03350), bglH_9 (KAI36_03795), bglH_10 (KAI36_04147), gmuD_1 (KAI36_04245), bglH_11 (KAI36_04395), bglH_12 (KAI36_04542), gmuD_2 (KAI36_05216).
- Cellulose => Cellodextrin. Cellulose + H2O <=> Cellulose + Cellodextrin (R11307, EC 3.2.1.4). Catalysed by endoglucanase: KAI36_03904, celV (KAI36_03940).
- Cellodextrin => Cellobiose + D-Glucose. Cellodextrin + (n-2) H2O <=> (n-2) D-Glucose + Cellobiose (R02887, EC 3.2.1.21). Catalysed by beta-glucosidase: xyl3A_2; beta-glucosidase: bglB, bglA.
- Cellodextrin <=> Cellobiose (R11308, EC 3.2.1.4, 3.2.1.91). Catalysed by endoglucanase: KAI36_03904, celV; cellulose 1,4-beta-cellobiosidase: KAI36_01062.
- Starch <=> Dextrin + Maltose (R02112, EC 3.2.1.133). Catalysed by cyclomaltodextrinase / maltogenic alpha-amylase / neopullulanase: KAI36_00456.
- Maltose => D-Glucose + beta-D-Glucose 1-phosphate. Maltose + Orthophosphate <=> D-Glucose + beta-D-Glucose 1-phosphate (R01555, EC 2.4.1.8). Catalysed by maltose phosphorylase: malP (KAI36_00255).
- Maltose => Maltose 6'-phosphate. Protein N(pi)-phospho-L-histidine + Maltose <=> Protein histidine + Maltose 6'-phosphate (R04111, EC 2.7.1.208). Catalysed by maltose PTS system EIICB or EIICBA component: ptsG_1 (KAI36_00257).
- Maltose 6'-phosphate => Maltose. Maltose 6'-phosphate + H2O <=> Maltose + Orthophosphate (R10486, EC 3.1.3.90). Catalysed by maltose 6'-phosphate phosphatase: mapP (KAI36_00258).
- Cyclomaltodextrin => Maltodextrin. Cyclomaltodextrin + H2O <=> Maltodextrin (R03122, EC 3.2.1.54). Catalysed by cyclomaltodextrinase / maltogenic alpha-amylase / neopullulanase: KAI36_00456.
- Maltodextrin => Maltose. Maltodextrin + H2O <=> Maltose (R11262, EC 3.2.1.133). Catalysed by cyclomaltodextrinase / maltogenic alpha-amylase / neopullulanase: KAI36_00456.
- Sucrose => D-Glucose + D-Fructose. Sucrose + H2O <=> D-Fructose + D-Glucose (R00801, EC 3.2.1.26). Catalysed by beta-fructofuranosidase: scrB_1 (KAI36_00290), scrB_2 (KAI36_01133), KAI36_02595, sacA_1 (KAI36_04414), sacA_2 (KAI36_04674).
- D-Fructose => D-Fructose 6-phosphate. ATP + D-Fructose <=> ADP + D-Fructose 6-phosphate (R00760, EC 2.7.1.4). Catalysed by fructokinase: gmuE (KAI36_01506), scrK_1 (KAI36_01591).
- Sucrose 6-phosphate => D-Fructose + D-Glucose 6-phosphate. Sucrose 6-phosphate + H2O <=> D-Fructose + D-Glucose 6-phosphate (R03921, EC 3.2.1.26). Catalysed by beta-fructofuranosidase: scrB_1, scrB_2, KAI36_02595, sacA_1, sacA_2.
- Sucrose => Levan + D-Glucose. D-Glucose + Levan <=> Sucrose + Levan (R05140, EC 2.4.1.10). Catalysed by levansucrase: sacB (KAI36_00707).
- Levan <=> Levanbiose (R11311, EC 3.2.1.65). Catalysed by levanase: levB (KAI36_00708).
- beta-D-Glucoside => D-Glucose. beta-D-Glucoside + H2O <=> D-Glucose + ROH (R03527, EC 3.2.1.21). Catalysed by beta-glucosidase: xyl3A_2; beta-glucosidase: bglB, bglA.

Modules complete in this genome:
- Glycogen biosynthesis, glucose-1P => glycogen/starch (M00854)
